Organism: Haemophilus somnus 2336
Category: Metabolite Pathway / Metabolic
Propagated by homology from SMP0653493

Summary:
The metabolism of 1-Acyl-sn-glycero-3-phosphoethanolamine compounds represents a tightly coordinated sequence of biosynthetic and degradative processes that connect lipid metabolism with central carbon pathways such as glycolysis. The pathway typically begins with the formation of glycerol 3-phosphate, generated through the NADPH-dependent reduction of dihydroxyacetone phosphate (DHAP) by glycerol-3-phosphate dehydrogenase, linking the lipid pathway to glycolytic intermediates. This glycerol 3-phosphate then serves as a foundational scaffold for phospholipid biosynthesis. In the first acylation step, glycerol-3-phosphate acyltransferase transfers an acyl group from a corresponding acyl-CoA (such as lauroyl-, myristoyl-, or palmitoyl-CoA) to the sn-1 position, producing a lysophosphatidic acid (LysoPA) species. A second acyl chain, typically unsaturated, is added at the sn-2 position by 1-acylglycerol-3-phosphate O-acyltransferase, forming a fully acylated phosphatidic acid (PA). This PA is then activated by CDP-diglyceride synthetase using cytidine triphosphate (CTP) to yield CDP-diacylglycerol (CDP-DG), a key intermediate in the biosynthesis of phospholipids. Through the action of phosphatidylserine synthase, L-serine is incorporated to form phosphatidylserine (PS), which is subsequently decarboxylated by phosphatidylserine decarboxylase to produce phosphatidylethanolamine (PE). This PE can then undergo N-acylation of its ethanolamine headgroup, catalyzed by phospholipase A1, which transfers an additional acyl group (often saturated) from an acyl-CoA to form 1-Acyl-sn-glycero-3-phosphoethanolamine (N-acyl-PE). At this point, the N-acyl-PE molecule may function as a membrane-associated signaling or structural lipid. However, it can also be routed back into central metabolism. Glycerophosphoryl diester phosphodiesterase hydrolyzes the compound to yield 1-acyl-sn-glycerol 3-phosphate, ethanolamine, and a proton. The liberated ethanolamine is further catabolized by ethanolamine ammonia-lyase, which converts it into acetaldehyde and ammonia. Acetaldehyde is then oxidized by acetaldehyde dehydrogenase in the presence of NAD⁺ and Coenzyme A to form acetyl-CoA, a core metabolic intermediate that feeds directly into the TCA cycle or glycolysis via the acetyl-CoA.

Pathway: 1-Acyl-sn-glycero-3-phosphoglycerol (N-C12:0) metabolism (SMP0710211)